Retinol metabolism in Lactobacillus delbrueckii subsp. bulgaricus
Subsystem of Lactobacillus delbrueckii subsp. bulgaricus PB2003/044-T3-4 (Tjmoutinho/Lactobacillus), a genome-scale metabolic model of Lactobacillus delbrueckii subsp. bulgaricus. It holds 4 reactions and 5 genes.
The model file names no subsystems; reactions are grouped by the subsystem or pathway that their identifiers have in BiGG, VMH, KEGG or MetaCyc, so a group may be only a fragment of its pathway.

1. Palmitoyl-CoA:retinol O-acyltransferase, EC 2.3.1.76
   Palmitoyl-CoA + Retinol ⇌ CoA + Retinol palmitate  (cytosol)
   Genes: 784613_._4_._peg_._1772

2. Acyl-CoA:retinol O-acyltransferase, EC 2.3.1.76
   Retinol + Acyl-CoA ⇌ CoA + H+ + Retinyl ester  (cytosol)
   Genes: 784613_._4_._peg_._1772

3. Retinol:NAD+ oxidoreductase, EC 1.1.1.1, 1.1.1.105
   NAD + Retinol ⇌ NADH + H+ + Retinal  (cytosol)
   Genes: 784613_._4_._peg_._1582 or 784613_._4_._peg_._1651 or 784613_._4_._peg_._1832 or 784613_._4_._peg_._442

4. Palmitoyl-CoA:retinol O-acyltransferase, EC 2.3.1.76
   Palmitoyl-CoA + 11-cis-Retinol ⇌ CoA + 11-cis-Retinyl palmitate  (cytosol)
   Genes: 784613_._4_._peg_._1772